Methane metabolism - Geobacillus thermoleovorans CCB_US3_UF5
KEGG pathway gte00680
Organism: Geobacillus thermoleovorans CCB_US3_UF5 (Prokaryotes > Bacteria > Bacilli > Geobacillus)
The steps and any description are KEGG's general ones. This genome's genes are matched to them by orthology.
Only part of this genome's gene assignments is listed here.
Class: Metabolism > Energy metabolism

[Formaldehyde assimilation, ribulose monophosphate pathway (module M00345, partly present)]
(1) D-Ribulose 5-phosphate + Formaldehyde => D-arabino-Hex-3-ulose 6-phosphate. Reaction R05338.
(2) D-arabino-Hex-3-ulose 6-phosphate => D-Fructose 6-phosphate. Reaction R05339.
(3) D-Fructose 6-phosphate => D-Fructose 1,6-bisphosphate. ATP + D-Fructose 6-phosphate <=> ADP + D-Fructose 1,6-bisphosphate (R00756, EC 2.7.1.11). Catalysed by 6-phosphofructokinase 1: GTCCBUS3UF5_30850.
(4) D-Fructose 1,6-bisphosphate <=> D-Glyceraldehyde 3-phosphate. D-Fructose 1,6-bisphosphate <=> Glycerone phosphate + D-Glyceraldehyde 3-phosphate (R01068, EC 4.1.2.13). Catalysed by fructose-bisphosphate aldolase, class II: GTCCBUS3UF5_38010.

[Further reactions]
Glycine => L-Serine. 5,10-Methylenetetrahydrofolate + Glycine + H2O <=> Tetrahydrofolate + L-Serine (R00945, EC 2.1.2.1). Catalysed by glycine hydroxymethyltransferase: GTCCBUS3UF5_37810.
2-Phospho-D-glycerate <=> Phosphoenolpyruvate. 2-Phospho-D-glycerate <=> Phosphoenolpyruvate + H2O (R00658, EC 4.2.1.11). Catalysed by enolase 1/2/3: GTCCBUS3UF5_34200.
Oxaloacetate => (S)-Malate. (S)-Malate + NAD+ <=> Oxaloacetate + NADH + H+ (R00342, EC 1.1.1.37). Catalysed by malate dehydrogenase: GTCCBUS3UF5_30790.
Acetate <=> Acetyl phosphate. ATP + Acetate <=> ADP + Acetyl phosphate (R00315, EC 2.7.2.1). Catalysed by acetate kinase: GTCCBUS3UF5_31310.
Acetyl phosphate <=> Acetyl-CoA. Acetyl-CoA + Orthophosphate <=> CoA + Acetyl phosphate (R00230, EC 2.3.1.8). Catalysed by phosphate acetyltransferase: GTCCBUS3UF5_38370.
Acetate <=> Acetyl-CoA. ATP + Acetate + CoA <=> AMP + Diphosphate + Acetyl-CoA (R00235, EC 6.2.1.1). Catalysed by acetyl-CoA synthetase: GTCCBUS3UF5_31040, GTCCBUS3UF5_31400, GTCCBUS3UF5_31570.
(2R)-O-Phospho-3-sulfolactate => (2R)-3-Sulfolactate. (2R)-O-Phospho-3-sulfolactate + H2O <=> (2R)-3-Sulfolactate + Orthophosphate (R05789, EC 3.1.3.71). Catalysed by 2-phosphosulfolactate phosphatase: GTCCBUS3UF5_12080.
(2R)-3-Sulfolactate => 3-Sulfopyruvate. (2R)-3-Sulfolactate + NAD+ <=> 3-Sulfopyruvate + NADH + H+ (R07136, EC 1.1.1.37). Catalysed by malate dehydrogenase: GTCCBUS3UF5_30790.
D-Fructose 1,6-bisphosphate => D-Fructose 6-phosphate. D-Fructose 1,6-bisphosphate + H2O <=> D-Fructose 6-phosphate + Orthophosphate (R00762, EC 3.1.3.11). Catalysed by fructose-1,6-bisphosphatase II: GTCCBUS3UF5_37980.
3-Phospho-D-glycerate => 3-Phosphonooxypyruvate. 3-Phospho-D-glycerate + NAD+ <=> 3-Phosphonooxypyruvate + NADH + H+ (R01513, EC 1.1.1.95). Catalysed by D-3-phosphoglycerate dehydrogenase / 2-oxoglutarate reductase: GTCCBUS3UF5_25370.
L-Serine => 5,10-Methylenetetrahydromethanopterin. L-Serine + 5,6,7,8-Tetrahydromethanopterin <=> 5,10-Methylenetetrahydromethanopterin + Glycine + H2O (R09099, EC 2.1.2.1). Catalysed by glycine hydroxymethyltransferase: GTCCBUS3UF5_37810.
2-Phospho-D-glycerate <=> 3-Phospho-D-glycerate (R01518, EC 5.4.2.12). Catalysed by 2,3-bisphosphoglycerate-independent phosphoglycerate mutase: GTCCBUS3UF5_34210.
S-(Hydroxymethyl)glutathione => S-Formylglutathione. S-(Hydroxymethyl)glutathione + NAD+ <=> S-Formylglutathione + NADH + H+ (R06983, EC 1.1.1.284). Catalysed by S-(hydroxymethyl)glutathione dehydrogenase / alcohol dehydrogenase: GTCCBUS3UF5_11120, GTCCBUS3UF5_31190.
